A KEGG organism pathway
Organism: Edwardsiella sp. EA181011 (Prokaryotes > Bacteria > Enterobacteria > Edwardsiella)
Derived from the reference map by orthology, which does not show that the pathway is active here.
Only part of this genome's gene assignments is listed here.

Interactions and regulation (reference wiring, genes placed by orthology):
* beta-Lactam antibiotics inhibits mrcA, QY76_07265 [mrdA]/QY76_12035 [mrdA], QY76_13275 [ftsI]/QY76_17130 [ftsI] and QY76_01845 [tolC].
* beta-Lactam antibiotics indirectly activates ampG and oppB/oppD.

Genes:
* QY76_13275: peptidoglycan synthase [K03587; EC 3.4.16.4]
* QY76_17130: cell division protein FtsI [K03587; EC 3.4.16.4]
* mrcA (QY76_04140): penicillin-binding protein 1A [K05366; EC 2.4.99.28, 3.4.16.4]
* QY76_07265: penicillin-binding protein 2 [K05515; EC 3.4.16.4]
* QY76_12035: penicillin-binding protein [K05515; EC 3.4.16.4]
* ampG (QY76_15245): MFS transporter, PAT family, beta-lactamase induction signal transducer AmpG [K08218]
* QY76_01845: membrane protein [K12340]
* oppB (QY76_12380): oligopeptide transport system permease protein [K15581]
* oppD (QY76_12370): oligopeptide transport system ATP-binding protein [K15583]

This pathway is beta-Lactam resistance - Edwardsiella sp. EA181011.
KEGG pathway edw01501
Class: Human Diseases > Drug resistance: antimicrobial

The beta-lactam antibiotics are the most widely used group of antibiotics, which exert their effect by interfering with the structural crosslinking of peptidoglycans in bacterial cell walls. Over the past decades, a rapid increase in the number of beta-lactam-resistant clinical isolates is observed. Bacterial resistance to beta-lactam antibiotics can be achieved by any of the following strategies: producing inactivating enzymes called beta-lactamases, altering the beta-lactam targets of penicillin-binding proteins (PBPs), reducing transport of beta-lactams into the periplasmic space via changes in porins, and using the mechanisms for exclusion of beta-lactams by way of efflux pumps. Resistance may result from intrinsic properties of organisms, through gene mutations, and through plasmid- and transposon-specified genes.
